D-Alanine metabolism in Legionella pneumophila (strain Lens)
Subsystem of Path2Models BMID000000140486, a genome-scale metabolic model of Legionella pneumophila (strain Lens). It holds 3 reactions and 3 genes.
The model assigns no subsystems; reactions are grouped by the KEGG pathway of their KEGG reaction, so a group may be only a fragment of its pathway. Arrows are two-way because the pipeline did not curate directions.

1. D-alanine:D-alanine ligase (ADP-forming), EC 6.3.2.4
   H(+) + D-alanyl-D-alanine + ADP + phosphate ⇌ 2 D-alanine zwitterion + ATP  (intracellular)
   Genes: lpl2535

2. D-Alanine:2-oxoglutarate aminotransferase, EC 2.6.1.21
   pyruvate + D-glutamate ⇌ D-alanine zwitterion + 2-oxoglutarate  (intracellular)
   Genes: lpl1516

3. alanine racemase, EC 5.1.1.1
   D-alanine zwitterion ⇌ L-alanine zwitterion  (intracellular)
   Genes: lpl0775